The Consensus Genome-Scale Metabolic Model of Yeast (hongzhonglu/digital_cell_course): Terpenoid backbone biosynthesis
Organism: Saccharomyces cerevisiae S288C
9 reactions and 9 genes.

1. hydroxymethylglutaryl CoA reductase, EC 1.1.1.34
   3-hydroxy-3-methylglutaryl-CoA + 2 H+ + 2 NADPH → (R)-mevalonate + coenzyme A + 2 NADP(+)  (cytoplasm)
   Genes: HMG2 [YLR450W] or HMG1 [YML075C]
   Note: alternative MetaNetX ID MNXR100659 (PR #220)

2. mevalonate kinase (atp), EC 2.7.1.36
   (R)-mevalonate + ATP → (R)-5-phosphomevalonic acid + ADP + H+  (cytoplasm)
   Genes: ERG12 [YMR208W]

3. phosphomevalonate kinase, EC 2.7.4.2
   (R)-5-phosphomevalonic acid + ATP → (R)-5-diphosphomevalonic acid + ADP  (cytoplasm)
   Genes: ERG8 [YMR220W]

4. mevalonate pyrophoshate decarboxylase, EC 4.1.1.33
   (R)-5-diphosphomevalonic acid + ATP → ADP + carbon dioxide + isopentenyl diphosphate + phosphate  (cytoplasm)
   Genes: MVD1 [YNR043W]

5. dimethylallyltranstransferase, EC 2.5.1.1, 2.5.1.10
   isopentenyl diphosphate + prenyl diphosphate(3-) → diphosphate + geranyl diphosphate  (cytoplasm)
   Genes: ERG20 [YJL167W]

6. geranyltranstransferase, EC 2.5.1.1, 2.5.1.10
   geranyl diphosphate + isopentenyl diphosphate → farnesyl diphosphate + diphosphate  (cytoplasm)
   Genes: ERG20 [YJL167W]

7. isopentenyl-diphosphate D-isomerase, EC 5.3.3.2
   isopentenyl diphosphate ⇌ prenyl diphosphate(3-)  (cytoplasm)
   Genes: IDI1 [YPL117C]

8. hydroxymethylglutaryl CoA synthase, EC 2.3.3.10
   acetoacetyl-CoA + acetyl-CoA + H2O → 3-hydroxy-3-methylglutaryl-CoA + coenzyme A + H+  (mitochondrion)
   Genes: ERG13 [YML126C]

9. trans-pentaprenyltranstransferase, EC 2.5.1.-
   isopentenyl diphosphate + pentaprenyl diphosphate → diphosphate + hexaprenyl diphosphate  (mitochondrion)
   Genes: COQ1 [YBR003W]
   Evidence: PMID 2198286